# Pinene, camphor and geraniol degradation - Variovorax sp. YR566
KEGG pathway vay00907
Organism: Variovorax sp. YR566 (Prokaryotes > Bacteria > Betaproteobacteria > Variovorax)
Genes are placed on KEGG's reference pathway by orthology. The organism may not use every step.
Only part of this genome's gene assignments is listed here.
Class: Metabolism > Metabolism of terpenoids and polyketides

Reactions
* 7-Methyl-3-oxo-6-octenoyl-CoA => 5-Methylhex-4-enoyl-CoA. 7-Methyl-3-oxo-6-octenoyl-CoA + CoA <=> 5-Methylhex-4-enoyl-CoA + Acetyl-CoA (R08091, EC 2.3.1.16). Catalysed by acetyl-CoA acyltransferase: ACTG4X_22735.
* 5-Methyl-3-oxo-4-hexenoyl-CoA => 3-Methylcrotonyl-CoA. 5-Methyl-3-oxo-4-hexenoyl-CoA + CoA <=> 3-Methylcrotonyl-CoA + Acetyl-CoA (R08095, EC 2.3.1.16). Catalysed by acetyl-CoA acyltransferase: ACTG4X_22735.
